SRR9222338.asm1 (Gibbons-Lab/2021_microbiome_course_data): Alginate biosynthesis
Organism: an organism or community that the file does not name
4 reactions and 2 genes.
The model file names no subsystems; reactions are grouped by the subsystem or pathway that their identifiers have in BiGG, VMH, KEGG or MetaCyc, so a group may be only a fragment of its pathway.

1. GDP mannose 6 dehydrogenase (GDPMANNDH)
   GDP-D-mannose + H2O + 2 Nicotinamide adenine dinucleotide → GDP D mannuronate + 3 H+ + 2 Nicotinamide adenine dinucleotide - reduced  (cytosol)
   Genes: k79_1752_76

2. Prealginate biosynthesis from KT2440 (PALGSKT)
   5 GDP D mannuronate [cytosol] + H2O [cytosol] → 5 GDP [cytosol] + 5 H+ [periplasm] + Prealginate KT2440 beta 1 4 linked copolymers of beta D mannuronic acid 5 units [periplasm]

3. O Acetylation of Alginate  5 units   acetyl coa dependent (ALGAC5)
   5 Acetyl-CoA [cytosol] + Prealginate KT2440 beta 1 4 linked copolymers of beta D mannuronic acid 5 units [periplasm] → Alginate 5 units of D mannuronate completelly acetylated [periplasm] + 5 Coenzyme A [cytosol]
   Genes: k79_2409_2

4. Alginate secretion  AlgE dependent (ALGSex6)
   Alginate 5 units of D mannuronate completelly acetylated [periplasm] → Alginate 5 units of D mannuronate completelly acetylated [extracellular space]